One subsystem of SRR9274703.asm1 (Gibbons-Lab/2021_microbiome_course_data), a genome-scale metabolic model of an organism or community that the file does not name: 4 reactions and 4 genes.
The model file names no subsystems; reactions are grouped by the subsystem or pathway that their identifiers have in BiGG, VMH, KEGG or MetaCyc, so a group may be only a fragment of its pathway.

1. Malic enzyme (NAD), EC 1.1.1.38, 1.1.1.39
   L-Malate + NAD+ -> CO2 + NADH + Pyruvate  (cytosol)
   Genes: k141_121_5
   Rhea 12653, 12654; KEGG R00214; MetaNetX MNXR101446

2. Malic enzyme (NADP), EC 1.1.1.40
   L-Malate + NADP+ -> CO2 + NADPH + Pyruvate  (cytosol)
   Genes: k141_121_5
   Rhea 18253, 18254; KEGG R00216; MetaNetX MNXR101443

3. Inorganic diphosphatase, EC 3.6.1.1
   H2O + Diphosphate -> H+ + 2 Phosphate  (cytosol)
   Genes: k141_147_229 or k141_42_178
   Rhea 24576, 24577; KEGG R00004; MetaNetX MNXR100808

4. Phosphoenolpyruvate carboxykinase, EC 4.1.1.49
   ATP + Oxaloacetate -> ADP + CO2 + Phosphoenolpyruvate  (cytosol)
   Genes: k141_145_40
   Rhea 18617, 18618; KEGG R00341; MetaNetX MNXR103099

Subsystem: Anaplerotic Reactions